One subsystem of SRR9220211.asm1 (Gibbons-Lab/2021_microbiome_course_data), a genome-scale metabolic model of an organism or community that the file does not name: 111 reactions and 97 genes.
The model file names no subsystems; reactions are grouped by the subsystem or pathway that their identifiers have in BiGG, VMH, KEGG or MetaCyc, so a group may be only a fragment of its pathway.

1. S-Propane-1,2-diol facilitated transport
   (S)-Propane-1,2-diol [extracellular space] ⇌ (S)-Propane-1,2-diol [cytosol]
   Genes: k141_458_4 or k141_854_76

2. 2-dehydro-D-gluconate reductase (NADH)
   2-Dehydro-D-gluconate + H+ + Nicotinamide adenine dinucleotide - reduced → D-Gluconate + Nicotinamide adenine dinucleotide  (cytosol)
   Genes: k141_185_8

3. 5-keto-D-gluconate 5-reductase
   D-Gluconate + Nicotinamide adenine dinucleotide ⇌ 5-Dehydro-D-gluconate + H+ + Nicotinamide adenine dinucleotide - reduced  (cytosol)
   Genes: k141_104_7

4. 5-dehydro-D-gluconate reductase, EC 1.1.1.69
   5-Dehydro-D-gluconate + H+ + Nicotinamide adenine dinucleotide phosphate - reduced → D-Gluconate + Nicotinamide adenine dinucleotide phosphate  (cytosol)
   Genes: k141_104_7 or k141_78_28

5. Gluconokinase, EC 2.7.1.12
   ATP + D-Gluconate → 6-Phospho-D-gluconate + ADP + H+  (cytosol)
   Genes: k141_837_6

6. L-idonate 5-dehydrogenase, EC 1.1.1.264, 1.1.1.366
   5-Dehydro-D-gluconate + H+ + Nicotinamide adenine dinucleotide - reduced ⇌ L-Idonate + Nicotinamide adenine dinucleotide  (cytosol)

7. 2-dehydro-D-gluconate reductase (NADPH), EC 1.1.1.215
   2-Dehydro-D-gluconate + H+ + Nicotinamide adenine dinucleotide phosphate - reduced → D-Gluconate + Nicotinamide adenine dinucleotide phosphate  (cytosol)
   Genes: k141_185_8

8. Alpha-amylase (periplasm)
   1,4-alpha-D-glucan → Maltohexaose  (periplasm)
   Genes: k141_353_46

9. Arbutin 6-phosphate glucohydrolase, EC 3.2.1.86
   Arbutin 6-phosphate + H2O → D-Glucose 6-phosphate + Hydroquinone  (cytosol)
   Genes: k141_53_15 or k141_728_56 or k141_728_57 or (k141_728_56 and k141_728_57)

10. Phosphoglucomutase, EC 5.4.2.2, 5.4.2.5, 5.4.2.8
   D-Glucose 1-phosphate ⇌ D-Glucose 6-phosphate  (cytosol)
   Genes: k141_149_7 or k141_231_30 or k141_458_25 or k141_728_60 or k141_93_24

11. N-acetylmuramate 6-phosphate hydrolase, EC 4.2.1.126
   N-acetylmuramate 6-phosphate + H2O → N-Acetyl-D-glucosamine 6-phosphate + D-Lactate  (cytosol)
   Genes: k141_533_7

12. N-acetylglucosamine-6-phosphate deacetylase, EC 3.5.1.25
   N-Acetyl-D-glucosamine 6-phosphate + H2O → Acetate + D-Glucosamine 6-phosphate  (cytosol)
   Genes: k141_582_71

13. Glucosamine-6-phosphate deaminase, EC 3.5.99.6
   D-Glucosamine 6-phosphate + H2O → D-Fructose 6-phosphate + Ammonium  (cytosol)
   Genes: k141_854_60

14. D-fructose 6-phosphate phosphatase
   D-Fructose 6-phosphate + H2O → D-Fructose + Phosphate  (cytosol)
   Genes: k141_237_47 or k141_320_30 or k141_854_72

15. Hexokinase (D-fructose:ATP), EC 2.7.1.1, 2.7.1.4
   ATP + D-Fructose → ADP + D-Fructose 6-phosphate + H+  (cytosol)
   Genes: k141_43_17 or k141_728_6 or k141_842_16

16. Mannitol-1-phosphate 5-dehydrogenase, EC 1.1.1.17
   D-Mannitol 1-phosphate + Nicotinamide adenine dinucleotide ⇌ D-Fructose 6-phosphate + H+ + Nicotinamide adenine dinucleotide - reduced  (cytosol)

17. Mannose-6-phosphate isomerase, EC 5.3.1.8
   D-Mannose 6-phosphate ⇌ D-Fructose 6-phosphate  (cytosol)
   Genes: k141_43_16

18. Sorbitol-6-phosphate dehydrogenase, EC 1.1.1.140
   Nicotinamide adenine dinucleotide + D-Sorbitol 6-phosphate ⇌ D-Fructose 6-phosphate + H+ + Nicotinamide adenine dinucleotide - reduced  (cytosol)
   Genes: k141_78_28

19. N-acetylmannosamine 6-phosphate epimerase, EC 5.1.3.9
   N-Acetyl-D-mannosamine 6-phosphate ⇌ N-Acetyl-D-glucosamine 6-phosphate  (cytosol)
   Genes: k141_221_20 or k141_53_6

20. Adenosine hydrolase, EC 3.2.2.1, 3.2.2.7, 3.2.2.8
   Adenosine + H2O → Adenine + D-Ribose  (cytosol)
   Genes: k141_320_4

21. Ribokinase, EC 2.7.1.15
   ATP + D-Ribose → ADP + H+ + Alpha-D-Ribose 5-phosphate  (cytosol)
   Genes: k141_43_17

22. Phosphopentomutase, EC 5.4.2.2, 5.4.2.7
   Alpha-D-Ribose 1-phosphate ⇌ Alpha-D-Ribose 5-phosphate  (cytosol)
   Genes: k141_231_30 or k141_728_60 or k141_852_16 or k141_93_24

23. Ribose 5-phosphate phosphatase
   H2O + Alpha-D-Ribose 5-phosphate → Phosphate + D-Ribose  (cytosol)
   Genes: k141_320_30 or k141_854_72

24. Alcohol dehydrogenase (butanol), EC 1.1.1.-
   Butanol + Nicotinamide adenine dinucleotide ⇌ Butanal + H+ + Nicotinamide adenine dinucleotide - reduced  (cytosol)
   Genes: k141_268_11

25. Aldehyde dehydrogenase (butanal, NAD)
   Butanal + H2O + Nicotinamide adenine dinucleotide → Butyrate (n-C4:0) + 2 H+ + Nicotinamide adenine dinucleotide - reduced  (cytosol)
   Genes: k141_468_20

26. Aldehyde dehydrogenase (phenylacetaldehyde, NAD), EC 1.2.1.39, 1.2.1.5
   H2O + Nicotinamide adenine dinucleotide + Phenylacetaldehyde ⇌ 2 H+ + Nicotinamide adenine dinucleotide - reduced + Phenylacetic acid  (cytosol)
   Genes: k141_468_20

27. Altronate hydrolase, EC 4.2.1.7
   D-Altronate → 2-Dehydro-3-deoxy-D-gluconate + H2O  (cytosol)
   Genes: k141_842_6

28. 2-dehydro-3-deoxygluconokinase, EC 2.7.1.178, 2.7.1.45
   2-Dehydro-3-deoxy-D-gluconate + ATP → 2-Dehydro-3-deoxy-D-gluconate 6-phosphate + ADP + H+  (cytosol)
   Genes: k141_53_23 or k141_78_26

29. N-acetyl-D-mannosamine kinase, EC 2.7.1.60
   N-Acetyl-D-mannosamine + ATP → N-Acetyl-D-mannosamine 6-phosphate + ADP + H+  (cytosol)
   Genes: k141_441_2 or k141_728_6

30. Arginine deiminase, EC 3.5.3.6
   L-Arginine + H2O → L-Citrulline + Ammonium  (cytosol)
   Genes: k141_273_37

31. L-ascorbate 6-phosphate lactonase, EC 3.1.1.-
   L-ascorbate-6-phosphate + H2O → 3-keto-L-gulonate-6-phosphate + H+  (cytosol)
   Genes: k141_320_64

32. 3-keto-L-gulonate 6-phosphate decarboxylase, EC 4.1.1.85
   3-keto-L-gulonate-6-phosphate + H+ → CO2 + L-Xylulose 5-phosphate  (cytosol)
   Genes: k141_320_59

33. L-xylulose 5-phosphate 3-epimerase, EC 5.-.-.-, 5.1.3.22
   L-Xylulose 5-phosphate → L-Ribulose 5-phosphate  (cytosol)
   Genes: k141_320_58

34. L-ribulose-phosphate 4-epimerase, EC 5.1.3.4
   L-Ribulose 5-phosphate ⇌ D-Xylulose 5-phosphate  (cytosol)
   Genes: k141_287_38 or k141_320_57

35. 6-phospho-beta-glucosidase
   6-Phospho-beta-D-glucosyl-(1,4)-D-glucose + H2O → D-Glucose 6-phosphate + D-Glucose  (cytosol)
   Genes: k141_2_26 or k141_728_56 or k141_728_57

36. Cytidine hydrolase, EC 3.2.2.3, 3.2.2.8
   Cytidine + H2O → Cytosine + D-Ribose  (cytosol)
   Genes: k141_320_4

37. Diacetylchitobiose-6-phosphate hydrolase
   Diacetylchitobiose-6-phosphate + H2O → N-Acetyl-D-glucosamine 6-phosphate + N-Acetyl-D-glucosamine  (cytosol)
   Genes: k141_728_56

38. 2,5-diketo-D-gluconate reductase
   2,5-diketo-D-gluconate + H+ + Nicotinamide adenine dinucleotide phosphate - reduced → 2-Dehydro-L-gulonate + Nicotinamide adenine dinucleotide phosphate  (cytosol)
   Genes: k141_207_117 or k141_270_25 or k141_2_13 or k141_413_30

39. 2-dehydro-L-gulonate reductase (NADH)
   2-Dehydro-L-gulonate + H+ + Nicotinamide adenine dinucleotide - reduced → L-Idonate + Nicotinamide adenine dinucleotide  (cytosol)
   Genes: k141_185_8

40. 2-dehydro-L-gulonate reductase (NADPH)
   2-Dehydro-L-gulonate + H+ + Nicotinamide adenine dinucleotide phosphate - reduced → L-Idonate + Nicotinamide adenine dinucleotide phosphate  (cytosol)
   Genes: k141_185_8

41. 2,5-diketo-D-gluconate reductase (NADH)
   2,5-diketo-D-gluconate + H+ + Nicotinamide adenine dinucleotide - reduced → 5-Dehydro-D-gluconate + Nicotinamide adenine dinucleotide  (cytosol)
   Genes: k141_185_8

42. 2,5-diketo-D-gluconate reductase (NADPH), EC 1.1.1.215
   2,5-diketo-D-gluconate + H+ + Nicotinamide adenine dinucleotide phosphate - reduced → 5-Dehydro-D-gluconate + Nicotinamide adenine dinucleotide phosphate  (cytosol)
   Genes: k141_185_8

43. Deoxyribokinase, EC 2.7.1.15
   ATP + Deoxyribose → 2-Deoxy-D-ribose 5-phosphate + ADP + H+  (cytosol)
   Genes: k141_43_17

44. Deoxyribose-phosphate aldolase, EC 4.1.2.4
   2-Deoxy-D-ribose 5-phosphate → Acetaldehyde + Glyceraldehyde 3-phosphate  (cytosol)
   Genes: k141_852_22

45. Aldehyde dehydrogenase (acetaldehyde, NAD), EC 1.2.1.3, 1.2.1.5
   Acetaldehyde + H2O + Nicotinamide adenine dinucleotide → Acetate + 2 H+ + Nicotinamide adenine dinucleotide - reduced  (cytosol)
   Genes: k141_468_20

46. Aldehyde dehydrogenase (acetaldehyde, NADP), EC 1.2.1.-, 1.2.1.4, 1.2.1.5
   Acetaldehyde + H2O + Nicotinamide adenine dinucleotide phosphate → Acetate + 2 H+ + Nicotinamide adenine dinucleotide phosphate - reduced  (cytosol)
   Genes: k141_244_8 or k141_468_20

47. 2-dehydro-3-deoxy-6-phosphogalactonate aldolase, EC 4.1.2.21, 4.1.2.55
   2-Dehydro-3-deoxy-D-galactonate 6-phosphate ⇌ Glyceraldehyde 3-phosphate + Pyruvate  (cytosol)
   Genes: k141_78_27

48. Glyceraldehyde-3-phosphate phosphatase
   Glyceraldehyde 3-phosphate + H2O → D-Glyceraldehyde + Phosphate  (cytosol)
   Genes: k141_53_40

49. Alcohol dehydrogenase (glycerol), EC 1.1.1.21, 1.1.1.72
   D-Glyceraldehyde + H+ + Nicotinamide adenine dinucleotide - reduced ⇌ Glycerol + Nicotinamide adenine dinucleotide  (cytosol)
   Genes: k141_268_11 or k141_321_62 or k141_382_24

50. Glycerol dehydrogenase, EC 1.1.1.6
   Glycerol + Nicotinamide adenine dinucleotide → Dihydroxyacetone + H+ + Nicotinamide adenine dinucleotide - reduced  (cytosol)
   Genes: k141_333_13

51. Dihydroxyacetone phosphotransferase, EC 2.7.1.121
   Dihydroxyacetone + Phosphoenolpyruvate → Dihydroxyacetone phosphate + Pyruvate  (cytosol)
   Genes: (k141_458_33 and k141_458_34) or (k141_458_33 and k141_458_34 and k141_555_53 and k141_555_54) or (k141_458_33 and k141_458_34 and k141_458_35 and k141_555_53 and k141_555_54)

52. Glycerol-3-phosphate dehydrogenase (NADP), EC 1.1.1.94
   Glycerol 3-phosphate + Nicotinamide adenine dinucleotide phosphate ⇌ Dihydroxyacetone phosphate + H+ + Nicotinamide adenine dinucleotide phosphate - reduced  (cytosol)
   Genes: k141_237_16 or k141_728_34

53. Rhamnulose-1-phosphate aldolase, EC 4.1.2.19
   L-Rhamnulose 1-phosphate ⇌ Dihydroxyacetone phosphate + L-Lactaldehyde  (cytosol)

54. Tagatose-bisphosphate aldolase, EC 4.1.2.40
   D-Tagatose 1,6-biphosphate ⇌ Dihydroxyacetone phosphate + Glyceraldehyde 3-phosphate  (cytosol)
   Genes: k141_333_4 or k141_41_6

55. Lactaldehyde dehydrogenase, EC 1.2.1.22
   H2O + L-Lactaldehyde + Nicotinamide adenine dinucleotide → 2 H+ + L-Lactate + Nicotinamide adenine dinucleotide - reduced  (cytosol)
   Genes: k141_468_20

56. Glycerol kinase, EC 2.7.1.30
   ATP + Glycerol → ADP + Glycerol 3-phosphate + H+  (cytosol)
   Genes: k141_458_6

57. Glycerol-3-phosphatase, EC 3.1.3.2, 3.1.3.21
   Glycerol 3-phosphate + H2O → Glycerol + Phosphate  (cytosol)
   Genes: k141_237_47 or k141_854_72

58. Phosphopentomutase 2 (deoxyribose), EC 5.4.2.7
   2-Deoxy-D-ribose 1-phosphate ⇌ 2-Deoxy-D-ribose 5-phosphate  (cytosol)
   Genes: k141_852_16

59. D-fructose 1-phosphate phosphatase
   D-Fructose 1-phosphate + H2O → D-Fructose + Phosphate  (cytosol)
   Genes: k141_320_30

60. Beta-fructofuranosidase, EC 3.2.1.26
   H2O + Sucrose 6-phosphate → D-Fructose + D-Glucose 6-phosphate  (cytosol)
   Genes: k141_286_12

61. Fructose-1-phosphate kinase, EC 2.7.1.56
   ATP + D-Fructose 1-phosphate → ADP + D-Fructose 1,6-bisphosphate + H+  (cytosol)
   Genes: k141_333_5 or k141_532_14

62. Glycerol-2-phosphate phosphatase, EC 3.1.3.19
   Glycerol 2-phosphate + H2O → Glycerol + Phosphate  (cytosol)
   Genes: k141_856_25

63. Galactarate dehydratase, EC 4.2.1.42
   D-Galactarate → 5-Dehydro-4-deoxy-D-glucarate + H2O  (cytosol)
   Genes: k141_842_6

64. 5-dehydro-4-deoxyglucarate aldolase, EC 4.1.2.20
   5-Dehydro-4-deoxy-D-glucarate → 2-Hydroxy-3-oxopropanoate + Pyruvate  (cytosol)

65. Tartronate semialdehyde reductase, EC 1.1.1.60
   2-Hydroxy-3-oxopropanoate + H+ + Nicotinamide adenine dinucleotide - reduced ⇌ (R)-Glycerate + Nicotinamide adenine dinucleotide  (cytosol)
   Genes: k141_555_50

66. Galactonate dehydratase, EC 4.2.1.140, 4.2.1.6
   D-Galactonate → 2-Dehydro-3-deoxy-D-galactonate + H2O  (cytosol)

67. 2-dehydro-3-deoxygalactonokinase, EC 2.7.1.178, 2.7.1.58
   2-Dehydro-3-deoxy-D-galactonate + ATP → 2-Dehydro-3-deoxy-D-galactonate 6-phosphate + ADP + H+  (cytosol)

68. A-galactosidase (melibiose), EC 3.2.1.22
   H2O + Melibiose → D-Galactose + D-Glucose  (cytosol)
   Genes: k141_532_29

69. Galactokinase, EC 2.7.1.6
   ATP + D-Galactose ⇌ ADP + Alpha-D-Galactose 1-phosphate + H+  (cytosol)
   Genes: k141_104_3 or k141_93_6

70. Gamma-glutamyl-gamma-aminobutyric acid hydrolase, EC 3.5.1.94
   Gamma-glutamyl-gamma aminobutyric acid + H2O → 4-Aminobutanoate + L-Glutamate  (cytosol)
   Genes: k141_320_43

71. Gamma glutamyl putrescine synthase, EC 6.3.1.11
   ATP + L-Glutamate + Putrescine → ADP + Gamma-glutamyl-putrescine + H+ + Phosphate  (cytosol)
   Genes: k141_212_8

72. Gamma glutamyl putrescine oxidase
   Gamma-glutamyl-putrescine + H2O + O2 → Gamma-glutamyl-gamma-butyraldehyde + Hydrogen peroxide + Ammonium  (cytosol)

73. Galactitol-1-phosphate dehydrogenase, EC 1.1.1.251
   Galactitol 1-phosphate + Nicotinamide adenine dinucleotide ⇌ H+ + Nicotinamide adenine dinucleotide - reduced + D-Tagatose 6-phosphate  (cytosol)
   Genes: k141_207_130

74. Phosphofructokinase, EC 2.7.1.11, 2.7.1.144, 2.7.1.56
   ATP + D-Tagatose 6-phosphate → ADP + H+ + D-Tagatose 1,6-biphosphate  (cytosol)
   Genes: k141_333_5 or k141_532_14 or k141_68_2

75. Glucuronate isomerase (D-glucuronate), EC 5.3.1.12
   D-Glucuronate ⇌ D-Fructuronate  (cytosol)
   Genes: k141_842_7

76. Glucuronate isomerase (D-galacturonate), EC 5.3.1.12
   D-Galacturonate ⇌ D-Tagaturonate  (cytosol)
   Genes: k141_842_7

77. Tagaturonate reductase, EC 1.1.1.58
   D-Altronate + Nicotinamide adenine dinucleotide ⇌ H+ + Nicotinamide adenine dinucleotide - reduced + D-Tagaturonate  (cytosol)
   Genes: k141_842_4 or k141_842_5

78. Hydroxypyruvate reductase (NADH), EC 1.1.1.26, 1.1.1.29, 1.1.1.81
   H+ + Hydroxypyruvate + Nicotinamide adenine dinucleotide - reduced → (R)-Glycerate + Nicotinamide adenine dinucleotide  (cytosol)
   Genes: k141_185_8 or k141_435_13 or k141_677_24

79. Hydroxypyruvate reductase (NADPH), EC 1.1.1.79, 1.1.1.81
   H+ + Hydroxypyruvate + Nicotinamide adenine dinucleotide phosphate - reduced → (R)-Glycerate + Nicotinamide adenine dinucleotide phosphate  (cytosol)
   Genes: k141_185_8

80. Acetyl-CoA:hexanoate-CoA transferase, EC 2.8.3.8
   Acetyl-CoA + Hexanoate (n-C6:0) → Acetate + Hexanoyl-CoA (n-C6:0CoA)  (cytosol)

81. B-galactosidase, EC 3.2.1.108, 3.2.1.23
   H2O + Lactose → D-Galactose + D-Glucose  (cytosol)
   Genes: k141_226_20 or k141_532_30 or k141_79_7

82. B-galactosidase, EC 3.2.1.108, 3.2.1.23
   H2O + Lactose → D-Galactose + D-Glucose  (periplasm)
   Genes: k141_79_7

83. 2-O-alpha-mannosyl-6-phosphate-D-glycerate hydrolase, EC 3.2.1.170
   H2O + 2(alpha-D-Mannosyl-6-phosphate)-D-glycerate → (R)-Glycerate + D-Mannose 6-phosphate  (cytosol)
   Genes: k141_842_17

84. Mannose 6-phosphate phosphatase
   H2O + D-Mannose 6-phosphate → D-Mannose + Phosphate  (cytosol)
   Genes: k141_320_30 or k141_53_40 or k141_854_72

85. Hexokinase (D-mannose:ATP), EC 2.7.1.1, 2.7.1.7
   ATP + D-Mannose → ADP + H+ + D-Mannose 6-phosphate  (cytosol)
   Genes: k141_728_6

86. Phosphomannomutase, EC 5.4.2.8
   D-Mannose 1-phosphate ⇌ D-Mannose 6-phosphate  (cytosol)
   Genes: k141_231_30 or k141_728_60 or k141_737_27 or k141_93_24

87. 3-Methylbutanoyl-CoA:(acceptor) 2,3-oxidoreductase, EC 1.3.8.4, 1.3.8.7, 1.3.99.10
   Flavin adenine dinucleotide oxidized + Isovaleryl-CoA ⇌ 3-Methylbut-2-enoyl-CoA + Flavin adenine dinucleotide reduced  (cytosol)

88. Maltodextrin glucosidase (maltoheptaose), EC 3.2.1.20
   H2O + Maltoheptaose → D-Glucose + Maltohexaose  (cytosol)
   Genes: k141_353_46 or k141_461_10

89. Maltodextrin glucosidase (maltohexaose), EC 3.2.1.20
   H2O + Maltohexaose → D-Glucose + Maltopentaose  (cytosol)
   Genes: k141_353_46 or k141_461_10

90. Maltodextrin glucosidase (maltopentaose), EC 3.2.1.20, 3.2.1.74
   H2O + Maltopentaose → D-Glucose + Maltotetraose  (cytosol)
   Genes: k141_353_46 or k141_461_10

91. Maltodextrin glucosidase (maltotetraose)
   H2O + Maltotetraose → D-Glucose + Maltotriose  (cytosol)
   Genes: k141_353_46 or k141_461_10

92. Maltodextrin glucosidase (maltotriose), EC 3.2.1.20
   H2O + Maltotriose → D-Glucose + Maltose  (cytosol)
   Genes: k141_353_46 or k141_461_10

93. Maltose trehalose isomerase, EC 5.4.99.16
   Trehalose ⇌ Maltose  (cytosol)
   Genes: k141_353_11 or k141_461_10 or k141_824_16

94. Methylmalonyl-CoA decarboxylase, EC 4.1.1.41, 4.1.1.9
   H+ + (S)-Methylmalonyl-CoA → CO2 + Propanoyl-CoA  (cytosol)

95. Propanoyl-CoA:NADP+ 2-oxidoreductase, EC 1.3.1.-, 1.3.1.84
   Nicotinamide adenine dinucleotide phosphate + Propanoyl-CoA ⇌ H+ + Nicotinamide adenine dinucleotide phosphate - reduced + Propenoyl-CoA  (cytosol)
   Genes: k141_382_24

96. Phosphate acetyltransferase, EC 2.3.1.222, 2.3.1.8
   Phosphate + Propanoyl-CoA → Coenzyme A + Propanoyl phosphate  (cytosol)
   Genes: k141_382_7

97. Propionate kinase, EC 2.7.2.15
   ADP + Propanoyl phosphate ⇌ ATP + Propionate (n-C3:0)  (cytosol)
   Genes: k141_413_19

98. 2-Oxobutanoate formate lyase, EC 2.3.1.54
   2-Oxobutanoate + Coenzyme A → Formate + Propanoyl-CoA  (cytosol)
   Genes: k141_207_36 or k141_207_37 or (k141_207_36 and k141_207_37)

99. Phosphoglycolate phosphatase, EC 3.1.3.18
   2-Phosphoglycolate + H2O → Glycolate + Phosphate  (cytosol)
   Genes: k141_297_3 or k141_458_25

100. Glycolate oxidase
   Glycolate + Ubiquinone-8 → Glyoxylate + Ubiquinol-8  (cytosol)
   Genes: k141_854_50

101. Glycolate oxidase
   Glycolate + Menaquinone 8 → Glyoxylate + Menaquinol 8  (cytosol)
   Genes: k141_854_50

102. Glycolate oxidase
   2-Demethylmenaquinone 8 + Glycolate → 2-Demethylmenaquinol 8 + Glyoxylate  (cytosol)
   Genes: k141_854_50

103. Propane-1,2-diol:NADP+ 1-oxidoreductase, EC 1.1.1
   H+ + D-Lactaldehyde + Nicotinamide adenine dinucleotide phosphate - reduced → (R)-Propane-1,2-diol + Nicotinamide adenine dinucleotide phosphate  (cytosol)
   Genes: k141_207_117 or k141_270_25

104. L-rhamnose isomerase, EC 5.3.1.14
   L-Rhamnose ⇌ L-Rhamnulose  (cytosol)

105. Rhamnulokinase, EC 2.7.1.5
   ATP + L-Rhamnulose → ADP + H+ + L-Rhamnulose 1-phosphate  (cytosol)
   Genes: k141_856_65

106. Sucrose hydrolyzing enzyme, EC 2.4.1.10, 2.4.1.4, 2.4.1.9, 3.2.1.10, 3.2.1.20, 3.2.1.26, 3.2.1.48
   H2O + Sucrose → D-Fructose + D-Glucose  (cytosol)
   Genes: k141_286_12 or k141_353_11 or k141_461_10

107. Trehalose-6-phosphate hydrolase, EC 3.2.1.122, 3.2.1.93
   H2O + Alpha,alpha'-Trehalose 6-phosphate → D-Glucose 6-phosphate + D-Glucose  (cytosol)
   Genes: k141_461_10 or k141_824_16

108. UDPglucose 4-epimerase, EC 5.1.3.2
   UDPglucose ⇌ UDPgalactose  (cytosol)
   Genes: k141_731_4 or k141_828_11

109. Uridine hydrolase, EC 3.2.2.3
   H2O + Uridine → D-Ribose + Uracil  (cytosol)
   Genes: k141_320_4

110. Xylose isomerase, EC 5.3.1.5
   D-Xylose ⇌ D-Xylulose  (cytosol)

111. Xylulokinase, EC 2.7.1.17
   ATP + D-Xylulose → ADP + H+ + D-Xylulose 5-phosphate  (cytosol)
   Genes: k141_837_6

Subsystem: Alternate Carbon Metabolism